One subsystem of EMBL GEMs Silanimonas lenta DSM 16282, a genome-scale metabolic model of Silanimonas lenta DSM 16282: 6 reactions and 7 genes.
The model file names no subsystems; reactions are grouped by the subsystem or pathway that their identifiers have in BiGG, VMH, KEGG or MetaCyc, so a group may be only a fragment of its pathway.

1. Glycine hydroxymethyltransferase, reversible, EC 2.1.2.1
   L-Serine + 5,6,7,8-Tetrahydrofolate <-> Glycine + H2O + 5,10-Methylenetetrahydrofolate  (cytosol)
   Genes: WP_028770345.1

2. Glycine C-acetyltransferase, EC 2.3.1.37
   Acetyl-CoA + Glycine <-> L-2-Amino-3-oxobutanoate + CoA  (cytosol)
   Genes: WP_028771295.1

3. Phosphoglycerate dehydrogenase, EC 1.1.1.95
   3-Phospho-D-glycerate + NAD+ -> 3-Phosphohydroxypyruvate + H+ + NADH  (cytosol)
   Genes: WP_028769737.1

4. Phosphoserine transaminase, EC 2.6.1.52
   3-Phosphohydroxypyruvate + L-Glutamate -> 2-Oxoglutarate + O-Phospho-L-serine  (cytosol)
   Genes: WP_028769578.1

5. L-serine deaminase, EC 4.3.1.19
   L-Serine -> Ammonium + Pyruvate  (cytosol)
   Genes: WP_028770662.1 or WP_037412685.1

6. L-threonine dehydrogenase, EC 1.1.1.103
   NAD+ + L-Threonine -> L-2-Amino-3-oxobutanoate + H+ + NADH  (cytosol)
   Genes: WP_037413192.1

Genes: WP_028770345.1, WP_028771295.1, WP_028769737.1, WP_028769578.1, WP_028770662.1, WP_037412685.1, WP_037413192.1

Subsystem: Glycine and Serine Metabolism